Cardiolipin Biosynthesis CL(14:0/19:0/i-19:0/i-24:0) (SMP0275952)

Organism: Mus musculus
Category: Metabolite Pathway / Metabolic

Summary:
Cardiolipin (CL) is an important component of the inner mitochondrial membrane where it constitutes about 20% of the total lipid composition. It is essential for the optimal function of numerous enzymes that are involved in mitochondrial energy metabolism (Wikipedia). Cardiolipin biosynthesis occurs mainly in the mitochondria, but there also exists an alternative synthesis route for CDP-diacylglycerol that takes place in the endoplasmic reticulum. This second route may supplement this pathway. All membrane-localized enzymes are coloured dark green in the image. First, dihydroxyacetone phosphate (or glycerone phosphate) from glycolysis is used by the cytosolic enzyme glycerol-3-phosphate dehydrogenase [NAD(+)] to synthesize sn-glycerol 3-phosphate. Second, the mitochondrial outer membrane enzyme glycerol-3-phosphate acyltransferase esterifies an acyl-group to the sn-1 position of sn-glycerol 3-phosphate to form 1-acyl-sn-glycerol 3-phosphate (lysophosphatidic acid or LPA). Third, the enzyme 1-acyl-sn-glycerol-3-phosphate acyltransferase converts LPA into phosphatidic acid (PA or 1,2-diacyl-sn-glycerol 3-phosphate) by esterifying an acyl-group to the sn-2 position of the glycerol backbone. PA is then transferred to the inner mitochondrial membrane to continue cardiolipin synthesis. Fourth, magnesium-dependent phosphatidate cytidylyltransferase catalyzes the conversion of PA into CDP-diacylglycerol. Fifth, CDP-diacylglycerol--glycerol-3-phosphate 3-phosphatidyltransferase synthesizes phosphatidylglycerophosphate (PGP). Sixth, phosphatidylglycerophosphatase and protein-tyrosine phosphatase dephosphorylates PGP to form phosphatidylglycerol (PG). Last, cardiolipin synthase catalyzes the synthesis of cardiolipin by transferring a phosphatidyl group from a second CDP-diacylglycerol to PG. It requires a divalent metal cation cofactor.

References:
PMID 3027100, PMID 3755721, PMID 3015943, PMID 1721057, PMID 16682971, PMID 16141072